Alcanivorax-pacificus (paromita98/RECONSTRUCTION-OF-GENOME-SCALE-METABOLIC-MODEL): cob(II)yrinate a,c-diamide biosynthesis I (early cobalt insertion)
Organism: Isoalcanivorax pacificus
4 reactions and 1 gene.

reaction | equation | compartment | EC | gene rule | PMID
S-Adenosyl-L-methionine:uroporphyrin-III C-methyltransferase | 2 S-Adenosyl-L-methionine + UroporphyrinogenIII <-> H+ + 2 S-Adenosyl-homocysteine + Precorrin 2 | cytosol | 2.1.1.107 | NZ_CP004387_1_2004264_2005643 | -
S-adenosyl-L-methionine:uroporphyrinogen-III C-methyltransferase | S-Adenosyl-L-methionine + UroporphyrinogenIII <-> H+ + S-Adenosyl-homocysteine + Precorrin 1 | cytosol | 2.1.1.107 | NZ_CP004387_1_2004264_2005643 | -
S-adenosyl-L-methionine:precorrin-1 C-methyltransferase | S-Adenosyl-L-methionine + Precorrin 1 <-> S-Adenosyl-homocysteine + Precorrin 2 | cytosol | 2.1.1.107 | NZ_CP004387_1_2004264_2005643 | -
S-Adenosyl-L-methionine:uroporphyrin-III C-methyltransferase | NAD + Precorrin 2 -> 2 H+ + NADH + Sirohydrochlorin | cytosol | 1.3.1.76 | NZ_CP004387_1_2004264_2005643 | -